Cyanoamino acid metabolism in an organism or community that the file does not name
Subsystem of CR_GAPFILLED (AmDeep/Metabolic-Modelling-Project), a genome-scale metabolic model of an organism or community that the file does not name. It holds 3 reactions.
The model file names no subsystems; reactions are grouped by the subsystem or pathway that their identifiers have in BiGG, VMH, KEGG or MetaCyc, so a group may be only a fragment of its pathway.

reaction | equation | compartment | EC | gene rule | PMID
L-asparagine hydro-lyase (3-cyanoalanine-forming)_m0 | L-Asparagine <=> H2O + L-3-Cyanoalanine | m0 | 4.2.1.65 | - | -
3-Cyano-L-alanine aminohydrolase | 2 H2O + L-3-Cyanoalanine => NH3 + L-Aspartate | m0 | 3.5.5.4 | - | -
L-cysteine hydrogen-sulfide-lyase (adding HCN) | L-Cysteine + HCN <=> H+ + H2S + L-3-Cyanoalanine | m0 | 4.4.1.9 | - | -